Model Exported from COBRA Toolbox (hongzhonglu/yeast_GEM_multi_omics_analysis), a genome-scale metabolic model of Saccharomyces cerevisiae S288C: subsystems with one or two reactions

1. 8-amino-7-oxononanoate synthase
   H+ + L-alanine + pimeloyl-CoA -> 8-amino-7-oxononanoate + CO2 + CoA  (cytoplasm)
   Note: model.S(601,77) curated (PR #222)
2. biotin-[acetyl-CoA-carboxylase] ligase
   ATP + biotin + H+ -> biotinyl-5'-AMP + diphosphate  (cytoplasm)
   Genes: BPL1 [YDL141W]
Subsystem: Biotin metabolism

1. soluble fumarate reductase
   FADH2 + fumarate <-> FAD + H+ + succinate  (cytoplasm)
   Genes: FRD1 [YEL047C]
   Note: model.S(601,351) curated (PR #222)
2. fumarate reductase (FMN)
   FMNH2 + fumarate <-> FMN + H+ + succinate  (cytoplasm)
   Genes: FRD1 [YEL047C]
   Note: MetaNetX ID curated (PR #220) | alternative MetaNetX ID MNXR99636 (PR #220) | model.S(601,767) curated (PR #222)
Subsystem: Cellular response to anaerobic conditions

1. GPI-anchor assembly, step 2
   6-(N-acetyl-alpha-D-glucosaminyl)-1-phosphatidyl-1D-myo-inositol + H2O <-> 6-(alpha-D-glucosaminyl)-1-phosphatidyl-1D-myo-inositol + acetate + H+  (cytoplasm)
   Genes: GPI12 [YMR281W]
   Note: alternative MetaNetX ID MNXR95258 (PR #220) | KEGG ID curated (PR #220)
Subsystem: Glycosylphosphatidylinositol (gpi)-anchor biosynthesis

1. methylglyoxal synthase
   dihydroxyacetone phosphate -> methylglyoxal + phosphate  (cytoplasm)
Subsystem: Propanoate metabolism

1. superoxide:superoxide oxidoreductase
   2 H+ + 2 superoxide -> hydrogen peroxide + oxygen  (cytoplasm)
   Genes: SOD2 [YHR008C]
   Note: added after new annotation (PR #142) | rxnDirection curated (PR #227)
2. superoxide:superoxide oxidoreductase
   2 H+ + 2 superoxide -> hydrogen peroxide + oxygen  (cytoplasm)
   Genes: SOD1 [YJR104C]
   Note: added after new annotation (PR #142) | rxnDirection curated (PR #227)
Subsystem: Superoxide metabolism

1. Zinc transporter YKE4
   Zn(2+) (s_4026) <-> Zn(2+) (s_4027)  (cytoplasm)
   Genes: ZRC1 [YMR243C] or COT1 [YOR316C]
   Note: added after new annotation (PR #142)
Subsystem: Transport [m, v]

1. Acylamide aminohydrolase
   H2O + Benzamide <-> ammonium + Benzoate  (cytoplasm)
   Genes: AMD2 [YDR242W]
   Note: added after new annotation (PR #142)
Subsystem: Other

1. 8-oxo-dGTP diphosphohydrolase
   H2O + 8-oxo-dGTP -> diphosphate + H+ + 8-oxo-dGMP  (cytoplasm)
   Genes: PCD1 [YLR151C]
   Note: added after new annotation (PR #142) | model.S(608,3642) curated (PR #222) | rxnDirection curated (PR #227)
Subsystem: DNA repair

1. alkaline phosphatase
   H2O + cysteamine S-phosphate -> phosphate + cysteamine  (cytoplasm)
2. Cysteamine:oxygen oxidoreductase
   oxygen + cysteamine -> H+ + hypotaurine  (cytoplasm)
Subsystem: Taurine and hypotaurine metabolism